# Nitrogen metabolism - Sphingobium sp. YG1
KEGG pathway spyg00910
Organism: Sphingobium sp. YG1 (Prokaryotes > Bacteria > Alphaproteobacteria > Sphingobium)
Derived from the reference map by orthology, which does not show that the pathway is active here.
Class: Metabolism > Energy metabolism

## Assimilatory nitrate reduction, nitrate => ammonia (module M00531, complete in this genome)
1) Nitrate => Nitrite. Reaction R00791 or R00794 or R00796 or R00798. No gene is listed for this step.
2) Nitrite => Ammonia. Ammonia + 3 NAD+ + 2 H2O <=> Nitrite + 3 NADH + 3 H+ (R00787, EC 1.7.1.4). Catalysed by nitrite reductase [NAD(P)H] small subunit: YGS_C1P1964; nitrite reductase [NAD(P)H] large subunit: YGS_C1P1965. Alternatively: Ammonia + 3 NADP+ + 2 H2O <=> Nitrite + 3 NADPH + 3 H+ (R00789, EC 1.7.1.4). Catalysed by nitrite reductase [NAD(P)H] small subunit: YGS_C1P1964; nitrite reductase [NAD(P)H] large subunit: YGS_C1P1965.

## Further reactions
* Ammonia => L-Glutamine. ATP + L-Glutamate + Ammonia <=> ADP + Orthophosphate + L-Glutamine (R00253, EC 6.3.1.2). Catalysed by glutamine synthetase: YGS_C1P0991.
* L-Glutamate <=> Ammonia. L-Glutamate + NAD+ + H2O <=> 2-Oxoglutarate + Ammonia + NADH + H+ (R00243, EC 1.4.1.2). Catalysed by glutamate dehydrogenase: YGS_C1P1829.
* L-Glutamate <=> Ammonia. L-Glutamate + NADP+ + H2O <=> 2-Oxoglutarate + Ammonia + NADPH + H+ (R00248, EC 1.4.1.13). Catalysed by glutamate synthase (NADPH) large chain: YGS_C1P2225; glutamate synthase (NADPH) small chain: YGS_C1P2224.
* L-Glutamine => L-Glutamate. 2 L-Glutamate + NADP+ <=> L-Glutamine + 2-Oxoglutarate + NADPH + H+ (R00114, EC 1.4.1.13). Catalysed by glutamate synthase (NADPH) large chain: YGS_C1P2225; glutamate synthase (NADPH) small chain: YGS_C1P2224.
* CO2 => HCO3-. HCO3- + H+ <=> CO2 + H2O (R10092, EC 4.2.1.1). Catalysed by carbonic anhydrase: YGS_C1P0163, YGS_C1P1157, YGS_C1P1769.
* 2-Nitropropane => Nitrite. Ethylnitronate + Oxygen + Reduced FMN <=> Acetaldehyde + Nitrite + FMN + H2O (R00025, EC 1.13.12.16). Catalysed by nitronate monooxygenase: YGS_C1P0334, YGS_C1P0990, YGS_C2P0708.

## Other genes on the map
* YGS_C1P1967: MFS transporter, NNP family, nitrate/nitrite transporter [K02575]

## Modules complete in this genome
* Assimilatory nitrate reduction, nitrate => ammonia (M00531)
